Fatty acid ester pathway in Saccharomyces cerevisiae S288C
Subsystem of The Consensus Genome-Scale Metabolic Model of Yeast (hongzhonglu/digital_cell_course), a genome-scale metabolic model of Saccharomyces cerevisiae S288C. It holds 12 reactions and 15 genes.

reaction | equation | compartment | EC | gene rule | PMID
pyruvate decarboxylase (aldedyde-forming) | 2-oxobutanoate + H+ → CO2 + propanal | cytoplasm | 4.1.1.1 | PDC6 [YGR087C] or PDC1 [YLR044C] or PDC5 [YLR134W] | -
aldehyde dehydrogenase (1-propanol, NAD) | H+ + NADH + propanal → NAD + propanol | cytoplasm | 1.1.1.-, 1.1.1.1, 1.1.1.284 | ADH5 [YBR145W] or SFA1 [YDL168W] or ADH1 [YOL086C] | -
aldehyde dehydrogenase (1-propanol, NAD) | H+ + NADH + propanal → NAD + propanol | mitochondrion | 1.1.1.1 | ADH4 [YGL256W] or ADH3 [YMR083W] | -
2-oxo acid decarboxylase | 4-methylthio-2-oxobutanoate + H+ ⇌ CO2 + methional | cytoplasm | 4.1.1.1 | ARO9 [YHR137W] | -
aldehyde dehydrogenase (methionol, NAD) | H+ + NADH + methional → NAD + methionol | cytoplasm | 1.1.1.-, 1.1.1.1, 1.1.1.284 | ADH5 [YBR145W] or SFA1 [YDL168W] or ADH1 [YOL086C] | -
aldehyde dehydrogenase (methionol, NAD) | H+ + NADH + methional → NAD + methionol | mitochondrion | 1.1.1.1 | ADH4 [YGL256W] or ADH3 [YMR083W] | -
pyruvate decarboxylase (hydroxy-phenyl) | 3-(4-hydroxyphenyl)pyruvate + H+ → CO2 + (4-hydroxyphenyl)acetaldehyde | cytoplasm | 4.1.1.1 | PDC6 [YGR087C] or PDC1 [YLR044C] or PDC5 [YLR134W] | -
aldehyde dehydrogenase (tyrosol, NAD) | H+ + NADH + (4-hydroxyphenyl)acetaldehyde → NAD + tyrosol | cytoplasm | 1.1.1.-, 1.1.1.1, 1.1.1.284 | ADH5 [YBR145W] or SFA1 [YDL168W] or ADH1 [YOL086C] | -
aldehyde dehydrogenase (tyrosol, NAD) | H+ + NADH + (4-hydroxyphenyl)acetaldehyde → NAD + tyrosol | mitochondrion | 1.1.1.1 | ADH4 [YGL256W] or ADH3 [YMR083W] | -
short-chain-fatty-acid-CoA ligase (propionate) | ATP + CoA + propionate ⇌ AMP + diphosphate + propionyl-CoA | peroxisome | 6.2.1.3 | FAA1 [YOR317W] or FAA2 [YER015W] or FAA3 [YIL009W] or FAA4 [YMR246W] | -
isobutyraldehyde dehydrogenase, c | H2O + isobutyraldehyde + NAD ⇌ 2 H+ + NADH + isobutyrate | cytoplasm | 1.2.1.3 | ALD4 [YOR374W] or ALD6 [YPL061W] | -
2-methylbutanal dehydrogenase, c | 2-methylbutanal + H2O + NAD ⇌ 2 H+ + NADH + 2-methylbutyrate | cytoplasm | 1.2.1.3 | ALD4 [YOR374W] or ALD6 [YPL061W] | -

Genes: PDC6, PDC1, PDC5, ADH5, SFA1, ADH1, ADH4, ADH3, ARO9, FAA1, FAA2, FAA3, FAA4, ALD4, ALD6